Pathway: Xylene degradation - Mesorhizobium sp. M9A.F.Ca.ET.002.03.1.2
KEGG pathway mesm00622
Organism: Mesorhizobium sp. M9A.F.Ca.ET.002.03.1.2 (Prokaryotes > Bacteria > Alphaproteobacteria > Mesorhizobium)
Projected from a reference pathway through KEGG orthologs, so not all of it need apply to this organism.
Class: Metabolism > Xenobiotics biodegradation and metabolism

Reactions:
  4-Methylcatechol => 2-Hydroxy-5-methyl-cis,cis-muconic semialdehyde. 4-Methylcatechol + Oxygen <=> 2-Hydroxy-5-methyl-cis,cis-muconic semialdehyde (R05295, EC 1.13.11.2). Catalysed by catechol 2,3-dioxygenase: EJ066_21390.
  2-Hydroxy-5-methyl-cis,cis-muconate <=> 2-Oxo-5-methyl-cis-muconate (R05389, EC 5.3.2.6). Catalysed by 4-oxalocrotonate tautomerase: EJ066_06620.
  2,3-Dihydroxytoluene => 2-Hydroxy-6-keto-2,4-heptadienoate. 2,3-Dihydroxytoluene + Oxygen <=> 2-Hydroxy-6-keto-2,4-heptadienoate (R04089, EC 1.13.11.2). Catalysed by catechol 2,3-dioxygenase: EJ066_21390.
